Transport, Inner Membrane in an organism or community that the file does not name (part 2 of 2)
Subsystem of SRR9274882.asm1 (Gibbons-Lab/2021_microbiome_course_data), a genome-scale metabolic model of an organism or community that the file does not name. It holds 198 reactions and 97 genes.
The model file names no subsystems; reactions are grouped by the subsystem or pathway that their identifiers have in BiGG, VMH, KEGG or MetaCyc, so a group may be only a fragment of its pathway.

reaction | equation | compartment | EC | gene rule | PMID
S-methylmethionine permease (periplasm) | H+ [periplasm] + S-Methyl-L-methionine [periplasm] -> H+ [cytosol] + S-Methyl-L-methionine [cytosol] | several | - | k141_56_76 | -
Nitrate transport via ABC system (periplasm) | ATP [cytosol] + H2O [cytosol] + Nitrate [periplasm] -> ADP [cytosol] + H+ [cytosol] + Nitrate [cytosol] + Phosphate [cytosol] | several | 3.6.3.26 | k141_84_31 or k141_93_64 | -
Ornithine transport via ABC system (periplasm) | ATP [cytosol] + H2O [cytosol] + Ornithine [periplasm] -> ADP [cytosol] + H+ [cytosol] + Ornithine [cytosol] + Phosphate [cytosol] | several | 3.6.3.21 | k141_104_81 or (k141_104_81 and k141_84_94) or (k141_42_119 and k141_84_94) or (k141_42_119 and k141_84_96) or (k141_104_81 and k141_104_82 and k141_84_96) or (k141_104_51 and k141_104_52 and k141_104_54 and k141_84_94) | -
Phosphatidate transport via ABC system (n-C12:0, periplasm) | ATP [cytosol] + H2O [cytosol] + 1,2-didodecanoyl-sn-glycerol 3-phosphate [cytosol] -> ADP [cytosol] + H+ [cytosol] + 1,2-didodecanoyl-sn-glycerol 3-phosphate [periplasm] + Phosphate [cytosol] | several | - | k141_85_44 | -
Phosphatidate transport via ABC system (n-C14:0, periplasm) | ATP [cytosol] + H2O [cytosol] + 1,2-ditetradecanoyl-sn-glycerol 3-phosphate [cytosol] -> ADP [cytosol] + H+ [cytosol] + 1,2-ditetradecanoyl-sn-glycerol 3-phosphate [periplasm] + Phosphate [cytosol] | several | - | k141_85_44 | -
Phosphatidate transport via ABC system (n-C14:1, periplasm) | ATP [cytosol] + H2O [cytosol] + 1,2-ditetradec-7-enoyl-sn-glycerol 3-phosphate [cytosol] -> ADP [cytosol] + H+ [cytosol] + 1,2-ditetradec-7-enoyl-sn-glycerol 3-phosphate [periplasm] + Phosphate [cytosol] | several | - | k141_85_44 | -
Phosphatidate transport via ABC system (n-C16:0, periplasm) | ATP [cytosol] + H2O [cytosol] + 1,2-dihexadecanoyl-sn-glycerol 3-phosphate [cytosol] -> ADP [cytosol] + H+ [cytosol] + 1,2-dihexadecanoyl-sn-glycerol 3-phosphate [periplasm] + Phosphate [cytosol] | several | - | k141_85_44 | -
Phosphatidate transport via ABC system (n-C16:1, periplasm) | ATP [cytosol] + H2O [cytosol] + 1,2-dihexadec-9-enoyl-sn-glycerol 3-phosphate [cytosol] -> ADP [cytosol] + H+ [cytosol] + 1,2-dihexadec-9-enoyl-sn-glycerol 3-phosphate [periplasm] + Phosphate [cytosol] | several | - | k141_85_44 | -
Phosphatidate transport via ABC system (n-C18:0, periplasm) | ATP [cytosol] + H2O [cytosol] + 1,2-dioctadecanoyl-sn-glycerol 3-phosphate [cytosol] -> ADP [cytosol] + H+ [cytosol] + 1,2-dioctadecanoyl-sn-glycerol 3-phosphate [periplasm] + Phosphate [cytosol] | several | - | k141_85_44 | -
Phosphatidate transport via ABC system (n-C18:1, periplasm) | ATP [cytosol] + H2O [cytosol] + 1,2-dioctadec-11-enoyl-sn-glycerol 3-phosphate [cytosol] -> ADP [cytosol] + H+ [cytosol] + 1,2-dioctadec-11-enoyl-sn-glycerol 3-phosphate [periplasm] + Phosphate [cytosol] | several | - | k141_85_44 | -
Phosphatidylethanolamine transport via ABC system (n-C12:0, periplasm) | ATP [cytosol] + H2O [cytosol] + Phosphatidylethanolamine (didodecanoyl, n-C12:0) [cytosol] -> ADP [cytosol] + H+ [cytosol] + Phosphatidylethanolamine (didodecanoyl, n-C12:0) [periplasm] + Phosphate [cytosol] | several | - | k141_85_44 | -
Phosphatidylethanolamine transport via ABC system (n-C14:0, periplasm) | ATP [cytosol] + H2O [cytosol] + Phosphatidylethanolamine (ditetradecanoyl, n-C14:0) [cytosol] -> ADP [cytosol] + H+ [cytosol] + Phosphatidylethanolamine (ditetradecanoyl, n-C14:0) [periplasm] + Phosphate [cytosol] | several | - | k141_85_44 | -
Phosphatidylethanolamine transport via ABC system (n-C14:1, periplasm) | ATP [cytosol] + H2O [cytosol] + Phosphatidylethanolamine (ditetradec-7-enoyl, n-C14:1) [cytosol] -> ADP [cytosol] + H+ [cytosol] + Phosphatidylethanolamine (ditetradec-7-enoyl, n-C14:1) [periplasm] + Phosphate [cytosol] | several | - | k141_85_44 | -
Phosphatidylethanolamine transport via ABC system (n-C16:0, periplasm) | ATP [cytosol] + H2O [cytosol] + Phosphatidylethanolamine (dihexadecanoyl, n-C16:0) [cytosol] -> ADP [cytosol] + H+ [cytosol] + Phosphatidylethanolamine (dihexadecanoyl, n-C16:0) [periplasm] + Phosphate [cytosol] | several | - | k141_85_44 | -
Phosphatidylethanolamine transport via ABC system (n-C16:1, periplasm) | ATP [cytosol] + H2O [cytosol] + Phosphatidylethanolamine (dihexadec-9enoyl, n-C16:1) [cytosol] -> ADP [cytosol] + H+ [cytosol] + Phosphatidylethanolamine (dihexadec-9enoyl, n-C16:1) [periplasm] + Phosphate [cytosol] | several | - | k141_85_44 | -
Phosphatidylethanolamine transport via ABC system (n-C18:0, periplasm) | ATP [cytosol] + H2O [cytosol] + Phosphatidylethanolamine (dioctadecanoyl, n-C18:0) [cytosol] -> ADP [cytosol] + H+ [cytosol] + Phosphatidylethanolamine (dioctadecanoyl, n-C18:0) [periplasm] + Phosphate [cytosol] | several | - | k141_85_44 | -
Phosphatidylethanolamine transport via ABC system (n-C18:1, periplasm) | ATP [cytosol] + H2O [cytosol] + Phosphatidylethanolamine (dioctadec-11-enoyl, n-C18:1) [cytosol] -> ADP [cytosol] + H+ [cytosol] + Phosphatidylethanolamine (dioctadec-11-enoyl, n-C18:1) [periplasm] + Phosphate [cytosol] | several | - | k141_85_44 | -
Phosphatidylglycerol transport via ABC system (n-C12:0, periplasm) | ATP [cytosol] + H2O [cytosol] + Phosphatidylglycerol (didodecanoyl, n-C12:0) [cytosol] -> ADP [cytosol] + H+ [cytosol] + Phosphatidylglycerol (didodecanoyl, n-C12:0) [periplasm] + Phosphate [cytosol] | several | - | k141_85_44 | -
Phosphatidylglycerol transport via ABC system (n-C14:0, periplasm) | ATP [cytosol] + H2O [cytosol] + Phosphatidylglycerol (ditetradecanoyl, n-C14:0) [cytosol] -> ADP [cytosol] + H+ [cytosol] + Phosphatidylglycerol (ditetradecanoyl, n-C14:0) [periplasm] + Phosphate [cytosol] | several | - | k141_85_44 | -
Phosphatidylglycerol transport via ABC system (n-C14:1, periplasm) | ATP [cytosol] + H2O [cytosol] + Phosphatidylglycerol (ditetradec-7-enoyl, n-C14:1) [cytosol] -> ADP [cytosol] + H+ [cytosol] + Phosphatidylglycerol (ditetradec-7-enoyl, n-C14:1) [periplasm] + Phosphate [cytosol] | several | - | k141_85_44 | -
Phosphatidylglycerol transport via ABC system (n-C16:0, periplasm) | ATP [cytosol] + H2O [cytosol] + Phosphatidylglycerol (dihexadecanoyl, n-C16:0) [cytosol] -> ADP [cytosol] + H+ [cytosol] + Phosphatidylglycerol (dihexadecanoyl, n-C16:0) [periplasm] + Phosphate [cytosol] | several | - | k141_85_44 | -
Phosphatidylglycerol transport via ABC system (n-C16:1, periplasm) | ATP [cytosol] + H2O [cytosol] + Phosphatidylglycerol (dihexadec-9-enoyl, n-C16:1) [cytosol] -> ADP [cytosol] + H+ [cytosol] + Phosphatidylglycerol (dihexadec-9-enoyl, n-C16:1) [periplasm] + Phosphate [cytosol] | several | - | k141_85_44 | -
Phosphatidylglycerol transport via ABC system (n-C18:0, periplasm) | ATP [cytosol] + H2O [cytosol] + Phosphatidylglycerol (dioctadecanoyl, n-C18:0) [cytosol] -> ADP [cytosol] + H+ [cytosol] + Phosphatidylglycerol (dioctadecanoyl, n-C18:0) [periplasm] + Phosphate [cytosol] | several | - | k141_85_44 | -
Phosphatidylglycerol transport via ABC system (n-C18:1, periplasm) | ATP [cytosol] + H2O [cytosol] + Phosphatidylglycerol (dioctadec-11-enoyl, n-C18:1) [cytosol] -> ADP [cytosol] + H+ [cytosol] + Phosphatidylglycerol (dioctadec-11-enoyl, n-C18:1) [periplasm] + Phosphate [cytosol] | several | - | k141_85_44 | -
Phosphatidylglycerophosphate transport via ABC system (n-C12:0, periplasm) | ATP [cytosol] + H2O [cytosol] + Phosphatidylglycerophosphate (didodecanoyl, n-C12:0) [cytosol] -> ADP [cytosol] + H+ [cytosol] + Phosphatidylglycerophosphate (didodecanoyl, n-C12:0) [periplasm] + Phosphate [cytosol] | several | - | k141_85_44 | -
Phosphatidylglycerophosphate transport via ABC system (n-C14:0, periplasm) | ATP [cytosol] + H2O [cytosol] + Phosphatidylglycerophosphate (ditetradecanoyl, n-C14:0) [cytosol] -> ADP [cytosol] + H+ [cytosol] + Phosphatidylglycerophosphate (ditetradecanoyl, n-C14:0) [periplasm] + Phosphate [cytosol] | several | - | k141_85_44 | -
Phosphatidylglycerophosphate transport via ABC system (n-C14:1, periplasm) | ATP [cytosol] + H2O [cytosol] + Phosphatidylglycerophosphate (ditetradec-7-enoyl, n-C14:1) [cytosol] -> ADP [cytosol] + H+ [cytosol] + Phosphatidylglycerophosphate (ditetradec-7-enoyl, n-C14:1) [periplasm] + Phosphate [cytosol] | several | - | k141_85_44 | -
Phosphatidylglycerophosphate transport via ABC system (n-C16:0, periplasm) | ATP [cytosol] + H2O [cytosol] + Phosphatidylglycerophosphate (dihexadecanoyl, n-C16:0) [cytosol] -> ADP [cytosol] + H+ [cytosol] + Phosphatidylglycerophosphate (dihexadecanoyl, n-C16:0) [periplasm] + Phosphate [cytosol] | several | - | k141_85_44 | -
Phosphatidylglycerophosphate transport via ABC system (n-C16:1, periplasm) | ATP [cytosol] + H2O [cytosol] + Phosphatidylglycerophosphate (dihexadec-9-enoyl, n-C16:1) [cytosol] -> ADP [cytosol] + H+ [cytosol] + Phosphatidylglycerophosphate (dihexadec-9-enoyl, n-C16:1) [periplasm] + Phosphate [cytosol] | several | - | k141_85_44 | -
Phosphatidylglycerophosphate transport via ABC system (n-C18:0, periplasm) | ATP [cytosol] + H2O [cytosol] + Phosphatidylglycerophosphate (dioctadecanoyl, n-C18:0) [cytosol] -> ADP [cytosol] + H+ [cytosol] + Phosphatidylglycerophosphate (dioctadecanoyl, n-C18:0) [periplasm] + Phosphate [cytosol] | several | - | k141_85_44 | -
Phosphatidylglycerophosphate transport via ABC system (n-C18:1, periplasm) | ATP [cytosol] + H2O [cytosol] + Phosphatidylglycerophosphate (dioctadec-11-enoyl, n-C18:1) [cytosol] -> ADP [cytosol] + H+ [cytosol] + Phosphatidylglycerophosphate (dioctadec-11-enoyl, n-C18:1) [periplasm] + Phosphate [cytosol] | several | - | k141_85_44 | -
Na+/Propionate symporter (periplasm) | Sodium [periplasm] + Propionate (n-C3:0) [periplasm] -> Sodium [cytosol] + Propionate (n-C3:0) [cytosol] | several | - | k141_40_35 | -
L-proline transport via ABC system (periplasm) | ATP [cytosol] + H2O [cytosol] + L-Proline [periplasm] -> ADP [cytosol] + H+ [cytosol] + Phosphate [cytosol] + L-Proline [cytosol] | several | - | k141_104_46 or k141_85_7 or (k141_104_53 and k141_84_95 and k141_84_97) or (k141_104_112 and k141_40_78 and k141_40_79 and k141_40_80 and k141_40_81) | -
L-proline reversible transport via proton symport (periplasm) | H+ [periplasm] + L-Proline [periplasm] -> H+ [cytosol] + L-Proline [cytosol] | several | - | k141_40_96 | -
Na+/Proline-L symporter (periplasm) | Sodium [periplasm] + L-Proline [periplasm] -> Sodium [cytosol] + L-Proline [cytosol] | several | - | k141_40_35 | -
Putrescine transport via ABC system (periplasm) | ATP [cytosol] + H2O [cytosol] + Putrescine [periplasm] -> ADP [cytosol] + H+ [cytosol] + Phosphate [cytosol] + Putrescine [cytosol] | several | 3.6.3.31 | k141_101_29 or k141_102_10 or k141_104_89 or k141_56_11 or k141_93_40 | -
Putrescine transport in via proton symport | H+ [periplasm] + Putrescine [periplasm] -> H+ [cytosol] + Putrescine [cytosol] | several | - | k141_104_64 | -
Quinate transport (periplasm) | Quinate [periplasm] <-> Quinate [cytosol] | several | - | - | -
Quinateproton symport transport | H+ [periplasm] + Quinate [periplasm] -> H+ [cytosol] + Quinate [cytosol] | several | - | k141_40_92 | -
R 3 Hydroxy acid transport diffusion C101   periplasm | 3 Hydroxy 4Z decenic acid [periplasm] <-> 3 Hydroxy 4Z decenic acid [cytosol] | several | - | - | -
R 3 Hydroxy acid transport diffusion C80   periplasm | 3 hydroxyoctanoic acid [periplasm] <-> 3 hydroxyoctanoic acid [cytosol] | several | - | - | -
D-ribose transport via ABC system (periplasm) | ATP [cytosol] + H2O [cytosol] + D-Ribose [periplasm] -> ADP [cytosol] + H+ [cytosol] + Phosphate [cytosol] + D-Ribose [cytosol] | several | 3.6.3.17 | k141_84_86 or (k141_42_74 and k141_84_85) or (k141_84_84 and k141_84_86) or (k141_84_84 and k141_84_85 and k141_84_87) or (k141_84_84 and k141_84_86 and k141_84_87) or (k141_84_85 and k141_84_86 and k141_84_87) or (k141_84_84 and k141_84_85 and k141_84_86 and k141_84_87) | -
Salmochelin S4 transport via ABC system periplasm | ATP [cytosol] + H2O [cytosol] + Salmochelin-S4 [cytosol] -> ADP [cytosol] + H+ [cytosol] + Phosphate [cytosol] + Salmochelin-S4 [periplasm] | several | - | k141_85_43 | -
L-serine via sodium symport (periplasm) | Sodium [periplasm] + L-Serine [periplasm] -> Sodium [cytosol] + L-Serine [cytosol] | several | - | k141_104_78 | -
Shikimate transport in via proton symport (periplasm) | H+ [periplasm] + Shikimate [periplasm] -> H+ [cytosol] + Shikimate [cytosol] | several | - | k141_40_92 | -
Sulfite transport via ABC system (periplasm) | ATP [cytosol] + H2O [cytosol] + Sulfite [periplasm] -> ADP [cytosol] + H+ [cytosol] + Phosphate [cytosol] + Sulfite [cytosol] | several | - | k141_93_40 or (k141_44_233 and k141_85_15) | -
Sucrose transport via PEP:Pyr  (periplasm) | Phosphoenolpyruvate [cytosol] + Sucrose [periplasm] -> Pyruvate [cytosol] + Sucrose 6-phosphate [cytosol] | several | - | k141_93_16 | -
L-threonine transport via ABC system (periplasm) | ATP [cytosol] + H2O [cytosol] + L-Threonine [periplasm] -> ADP [cytosol] + H+ [cytosol] + Phosphate [cytosol] + L-Threonine [cytosol] | several | - | k141_104_108 and k141_104_109 and k141_104_110 and k141_104_111 | -
L-threonine  via sodium symport (periplasm) | Sodium [periplasm] + L-Threonine [periplasm] -> Sodium [cytosol] + L-Threonine [cytosol] | several | - | k141_104_78 | -
Trinitrotoluene transport via diffusion  periplasm to cytosol  irreversible | 2 4 6 Trinitrotoluene [periplasm] -> 2 4 6 Trinitrotoluene [cytosol] | several | - | - | -
Trehalose transport via PEP:Pyr PTS (periplasm) | Phosphoenolpyruvate [cytosol] + Trehalose [periplasm] -> Pyruvate [cytosol] + Alpha,alpha'-Trehalose 6-phosphate [cytosol] | several | 2.7.1.69 | k141_93_16 or k141_93_217 | -
UHBZ1t LPAREN pp RPAREN | 4-Hydroxybenzoate [periplasm] + H+ [periplasm] -> 4-Hydroxybenzoate [cytosol] + H+ [cytosol] | several | - | k141_44_180 | -
Uric acid transporter | H+ [periplasm] + Urate [periplasm] -> H+ [cytosol] + Urate [cytosol] | several | - | k141_42_124 | -
Uracil transport in via proton symport (periplasm) | H+ [periplasm] + Uracil [periplasm] -> H+ [cytosol] + Uracil [cytosol] | several | - | k141_42_124 or k141_84_35 | -
Urea transport via facilitate diffusion (periplasm) | Urea [periplasm] <-> Urea [cytosol] | several | - | k141_56_29 | -
L-valine transport via ABC system (periplasm) | ATP [cytosol] + H2O [cytosol] + L-Valine [periplasm] -> ADP [cytosol] + H+ [cytosol] + Phosphate [cytosol] + L-Valine [cytosol] | several | - | (k141_104_53 and k141_84_95 and k141_84_97) or (k141_104_108 and k141_104_109 and k141_104_110 and k141_104_111) | -
Xanthine transport in via proton symport (periplasm) | H+ [periplasm] + Xanthine [periplasm] -> H+ [cytosol] + Xanthine [cytosol] | several | - | k141_42_124 or k141_84_35 | -
D-xylose transport via ABC system (periplasm) | ATP [cytosol] + H2O [cytosol] + D-Xylose [periplasm] -> ADP [cytosol] + H+ [cytosol] + Phosphate [cytosol] + D-Xylose [cytosol] | several | - | k141_84_85 or (k141_44_4 and k141_84_85) | -
D-xylose transport in via proton symport (periplasm) | H+ [periplasm] + D-Xylose [periplasm] -> H+ [cytosol] + D-Xylose [cytosol] | several | - | k141_44_294 | -
Autoinducer-2 ABC transporter | ATP [cytosol] + H2O [cytosol] + (2R,4S)-2-methyl-2,3,3,4-tetrahydroxytetrahydrofuran [periplasm] -> ADP [cytosol] + H+ [cytosol] + (2R,4S)-2-methyl-2,3,3,4-tetrahydroxytetrahydrofuran [cytosol] + Phosphate [cytosol] | several | - | k141_40_81 and k141_84_84 | -
Quorum signal AI-2 exporter | (2R,4S)-2-methyl-2,3,3,4-tetrahydroxytetrahydrofuran [cytosol] -> (2R,4S)-2-methyl-2,3,3,4-tetrahydroxytetrahydrofuran [periplasm] | several | - | - | -
L-arabinose transport via ABC system (periplasm) | L-Arabinose [periplasm] + ATP [cytosol] + H2O [cytosol] -> ADP [cytosol] + L-Arabinose [cytosol] + H+ [cytosol] + Phosphate [cytosol] | several | 3.6.3.17 | k141_84_86 | -
L-arabinose transport via proton antiport (periplasm) | L-Arabinose [cytosol] + H+ [periplasm] -> L-Arabinose [periplasm] + H+ [cytosol] | several | - | k141_44_240 | -
L-arabinose transport via proton symport (periplasm) | L-Arabinose [periplasm] + H+ [periplasm] -> L-Arabinose [cytosol] + H+ [cytosol] | several | - | k141_85_41 | -
Cadmium (Cd+2) transport out via proton antiport (periplasm) | Cadmium [cytosol] + H+ [periplasm] + Potassium [periplasm] -> Cadmium [periplasm] + H+ [cytosol] + Potassium [cytosol] | several | - | k141_44_225 | -
Ammonium transport out via K+ antiport (periplasm) | Potassium [cytosol] + Ammonium [periplasm] -> Potassium [periplasm] + Ammonium [cytosol] | several | - | k141_40_131 | -
Cobalt transport out via proton antiporter (periplasm) | Co2+ [cytosol] + H+ [periplasm] + Potassium [periplasm] -> Co2+ [periplasm] + H+ [cytosol] + Potassium [cytosol] | several | - | k141_44_225 | -
Nickel transport out via antiport (periplasm) | H+ [periplasm] + Potassium [periplasm] + Nickel [cytosol] -> H+ [cytosol] + Potassium [cytosol] + Nickel [periplasm] | several | - | k141_44_225 | -
Zinc transport out via antiport (periplasm) | H+ [periplasm] + Potassium [periplasm] + Zinc [cytosol] -> H+ [cytosol] + Potassium [cytosol] + Zinc [periplasm] | several | - | k141_44_225 | -
D-carnitine transport via ABC system (periplasm) | ATP [cytosol] + D-Carnitine [periplasm] + H2O [cytosol] -> ADP [cytosol] + D-Carnitine [cytosol] + H+ [cytosol] + Phosphate [cytosol] | several | - | k141_85_7 | -
L-carnitine/D-carnitine antiporter (periplasm) | D-Carnitine [cytosol] + L-Carnitine [periplasm] -> D-Carnitine [periplasm] + L-Carnitine [cytosol] | several | - | - | -
Chromate transport via ABC system (periplasm) | ATP [cytosol] + Chromate [periplasm] + H2O [cytosol] -> ADP [cytosol] + Chromate [cytosol] + H+ [cytosol] + Phosphate [cytosol] | several | - | k141_93_40 or (k141_44_233 and k141_85_15) | -
Chromate transport out via proton antiport (cytoplasm to periplasm) | Chromate [cytosol] + H+ [periplasm] -> Chromate [periplasm] + H+ [cytosol] | several | - | - | -
L-cysteine export via ABC system (cytoplasm to periplasm) | ATP [cytosol] + L-Cysteine [cytosol] + H2O [cytosol] -> ADP [cytosol] + L-Cysteine [periplasm] + H+ [cytosol] + Phosphate [cytosol] | several | 3.6.3.21 | k141_20_20 or k141_40_110 or (k141_20_20 and k141_97_46) | -
L-cysteine uptake via ABC system (periplasm) | ATP [cytosol] + L-Cysteine [periplasm] + H2O [cytosol] -> ADP [cytosol] + L-Cysteine [cytosol] + H+ [cytosol] + Phosphate [cytosol] | several | 3.6.3.21 | (k141_104_52 and k141_84_99) or (k141_104_51 and k141_104_52 and k141_84_99) | -
D-arabinose transport via proton symport (periplasm) | D Arabinose [periplasm] + H+ [periplasm] -> D Arabinose [cytosol] + H+ [cytosol] | several | - | k141_85_41 | -
D-arabinose transport via proton antiport (periplasm) | D Arabinose [cytosol] + H+ [periplasm] -> D Arabinose [periplasm] + H+ [cytosol] | several | - | - | -
Glycine betaine transport via ABC system (periplasm) | ATP [cytosol] + Glycine betaine [periplasm] + H2O [cytosol] -> ADP [cytosol] + Glycine betaine [cytosol] + H+ [cytosol] + Phosphate [cytosol] | several | - | k141_104_89 or k141_42_59 | -
Glycine betaine transport via proton antiport (periplasm) | Glycine betaine [cytosol] + H+ [periplasm] -> Glycine betaine [periplasm] + H+ [cytosol] | several | - | - | -
Glycine transport in via proton symport (periplasm) | Glycine [periplasm] + H+ [periplasm] -> Glycine [cytosol] + H+ [cytosol] | several | - | k141_40_103 | -
Glycine transport via facillitated diffusion | Glycine [cytosol] <-> Glycine [periplasm] | several | - | k141_56_29 | -
Glutathione export via ABC system (cytoplasm to periplasm) | ATP [cytosol] + Reduced glutathione [cytosol] + H2O [cytosol] -> ADP [cytosol] + Reduced glutathione [periplasm] + H+ [cytosol] + Phosphate [cytosol] | several | - | k141_20_20 or k141_40_110 or k141_85_44 or (k141_20_20 and k141_97_46) | -
Reduced glutathione via ABC system (periplasm) | ATP [cytosol] + Reduced glutathione [periplasm] + H2O [cytosol] -> ADP [cytosol] + Reduced glutathione [cytosol] + H+ [cytosol] + Phosphate [cytosol] | several | - | (k141_44_169 and k141_44_170 and k141_44_201) or (k141_44_169 and k141_44_170 and k141_44_171 and k141_44_201) | -
Lactose transport via proton aniport (periplasm) | H+ [periplasm] + Lactose [cytosol] -> H+ [cytosol] + Lactose [periplasm] | several | - | k141_44_240 | -
Lactose transport via proton symport (periplasm) | H+ [periplasm] + Lactose [periplasm] -> H+ [cytosol] + Lactose [cytosol] | several | - | k141_44_285 | -
Melibiose transport in via symport (periplasm) | H+ [periplasm] + Melibiose [periplasm] -> H+ [cytosol] + Melibiose [cytosol] | several | - | k141_44_334 | -
Melibiose transport in via antiport (periplasm) | H+ [periplasm] + Melibiose [cytosol] -> H+ [cytosol] + Melibiose [periplasm] | several | - | k141_44_240 | -
Manganese transport in via permease (no H+) | Manganese [cytosol] -> Manganese [periplasm] | several | - | k141_56_58 | -
Manganese (Mn+2) transport in via proton symport (periplasm) | H+ [periplasm] + Manganese [periplasm] -> H+ [cytosol] + Manganese [cytosol] | several | - | k141_20_7 or k141_93_64 | -
Protoheme transport via ABC system  periplasm to cytosol | ATP [cytosol] + H2O [cytosol] + Protoheme [periplasm] -> ADP [cytosol] + H+ [cytosol] + Protoheme [cytosol] + Phosphate [cytosol] | several | - | k141_42_74 | -
Protoheme transport via ABC system (periplasm) | ATP [cytosol] + H2O [cytosol] + Protoheme [cytosol] -> ADP [cytosol] + H+ [cytosol] + Protoheme [periplasm] + Phosphate [cytosol] | several | 3.6.3.41 | - | -
L-phenylalanine reversible transport via proton symport (periplasm) | H+ [periplasm] + L-Phenylalanine [periplasm] -> H+ [cytosol] + L-Phenylalanine [cytosol] | several | - | k141_40_69 or k141_40_96 | -
L-phenylalanine transport out (periplasm) | L-Phenylalanine [cytosol] -> L-Phenylalanine [periplasm] | several | - | k141_40_69 | -
Spermidine transport via ABC system (periplasm) | ATP [cytosol] + H2O [cytosol] + Spermidine [periplasm] -> ADP [cytosol] + H+ [cytosol] + Phosphate [cytosol] + Spermidine [cytosol] | several | 3.6.3.31 | k141_101_29 or k141_93_40 | -
Spermidine transport out via proton antiport (periplasm) | H+ [periplasm] + Spermidine [cytosol] -> H+ [cytosol] + Spermidine [periplasm] | several | - | - | -
L-tryptophan reversible transport via proton symport (periplasm) | H+ [periplasm] + L-Tryptophan [periplasm] -> H+ [cytosol] + L-Tryptophan [cytosol] | several | - | k141_40_69 or k141_40_96 | -
L-tryptophan transport out (periplasm) | L-Tryptophan [cytosol] -> L-Tryptophan [periplasm] | several | - | k141_40_69 | -
L-tyrosine reversible transport via proton symport (periplasm) | H+ [periplasm] + L-Tyrosine [periplasm] -> H+ [cytosol] + L-Tyrosine [cytosol] | several | - | k141_40_69 or k141_40_96 | -
L-tyrosine transport out (periplasm) | L-Tyrosine [cytosol] -> L-Tyrosine [periplasm] | several | - | k141_40_69 | -